One subsystem of AGORA2 Shigella flexneri K 272, a genome-scale metabolic model of Shigella flexneri K 272, version 2.01: 18 reactions and 22 genes.

reaction | equation | compartment | EC | gene rule | PMID
aspartate kinase, irreversible | L-aspartate + ATP => 4-Phospho-L-aspartate + ADP | cytosol | - | 766148.3.354.peg or 766148.3.4104.peg | -
aspartate-semialdehyde dehydrogenase | L-Aspartate 4-semialdehyde + NADP+ + phosphate <=> 4-Phospho-L-aspartate + H+ + NADPH | cytosol | 1.2.1.11 | 766148.3.3105_2.peg or 766148.3.4839_2.peg | -
homoserine dehydrogenase (NADH) | L-homoserine + NAD+ <=> L-Aspartate 4-semialdehyde + H+ + NADH | cytosol | 1.1.1.3 | 766148.3.354_1.peg | -
homoserine dehydrogenase (NADPH) | L-homoserine + NADP+ <=> L-Aspartate 4-semialdehyde + H+ + NADPH | cytosol | 1.1.1.3 | 766148.3.354.peg | -
homoserine kinase | ATP + L-homoserine => ADP + H+ + O-phosphonato-L-homoserine(2-) | cytosol | 2.7.1.39 | 766148.3.355_6.peg | -
Threonine Synthase | H2O + O-phosphonato-L-homoserine(2-) => phosphate + L-threonine | cytosol | 4.2.3.1 | 766148.3.356.peg | -
Threonine aldolase | L-threonine => Acetaldehyde + Glycine | cytosol | - | 766148.3.1321.peg | -
glycine-cleavage complex | Glycine + H+ + Lipoylprotein => S-Aminomethyldihydrolipoylprotein + CO2 | cytosol | 1.4.4.2 | SFK272_RS17860 | -
glycine cleavage complex | S-Aminomethyldihydrolipoylprotein + 5,6,7,8-Tetrahydrofolate => Dihydrolipolprotein + 5,10-Methylenetetrahydrofolate + Ammonium | cytosol | 2.1.2.10 | SFK272_RS17865 and SFK272_RS17870 | -
glycine-cleavage complex | Dihydrolipolprotein + NAD+ => H+ + Lipoylprotein + NADH | cytosol | 1.8.1.4 | SFK272_RS02235 or (SFK272_RS17860 and SFK272_RS17865) or (unknown gene and SFK272_RS17865 and unknown gene) | -
Glycine Hydroxymethyltransferase, Reversible | L-serine + 5,6,7,8-Tetrahydrofolate <=> Glycine + H2O + 5,10-Methylenetetrahydrofolate | cytosol | 2.1.2.1 | 766148.3.3335.peg | -
glycine C-acetyltransferase | Acetyl-CoA + Glycine <=> L-2-amino-3-oxobutanoic acid + CoA | cytosol | 2.3.1.29 | 766148.3.4634_4.peg | -
L-threonine dehydrogenase | NAD+ + L-threonine => L-2-amino-3-oxobutanoic acid + H+ + NADH | cytosol | 1.1.1.103 | 766148.3.4635.peg | -
L-Threonine Deaminase | L-threonine => 2-Oxobutanoate + Ammonium | cytosol | 4.3.1.19 | 766148.3.3683_2.peg or 766148.3.4415_3.peg | -
3-Phospho-D-glycerateNAD+ 2-oxidoreductase | 3-Phospho-D-glycerate + NAD+ <=> 3-phosphonatooxypyruvate(3-) + H+ + NADH | cytosol | 1.1.1.95 | 766148.3.3714.peg | -
Phosphoserine Transaminase | 3-phosphonatooxypyruvate(3-) + L-glutamate => 2-Oxoglutarate + O-Phospho-L-serine | cytosol | 2.6.1.52 | 766148.3.1386_2.peg | -
Phosphoserine Phosphatase (L-Serine) | H2O + O-Phospho-L-serine => phosphate + L-serine | cytosol | 3.1.3.3 | 766148.3.3345_6.peg or 766148.3.337_4.peg | -
d_Serine deaminase | D-serine => Ammonium + Pyruvate | cytosol | 4.3.1.18 | SFK272_RS15245 | -

Genes: 766148.3.3105_2.peg, 766148.3.4839_2.peg, 766148.3.354.peg, 766148.3.4104.peg, SFK272_RS17860, SFK272_RS17865, SFK272_RS17870, SFK272_RS02235, 766148.3.3335.peg, 766148.3.4634_4.peg, 766148.3.354_1.peg, 766148.3.355_6.peg, 766148.3.3714.peg, 766148.3.1386_2.peg, 766148.3.3345_6.peg, 766148.3.337_4.peg, SFK272_RS15245, 766148.3.1321.peg, 766148.3.4635.peg, 766148.3.3683_2.peg, 766148.3.4415_3.peg, 766148.3.356.peg

Subsystem: Glycine, serine, alanine, and threonine metabolism